Peptidoglycan biosynthesis in Catenibacterium mitsuokai DSM 15897
Subsystem of . (ModelSEED/MicrobiomeNotebooks), a genome-scale metabolic model of Catenibacterium mitsuokai DSM 15897. It holds 6 reactions and 4 genes.
The model file names no subsystems; reactions are grouped by the subsystem or pathway that their identifiers have in BiGG, VMH, KEGG or MetaCyc, so a group may be only a fragment of its pathway.

reaction | equation | compartment | EC | gene rule | PMID
UDP-N-acetylmuramoyl-L-alanyl-D-glutamyl-L-lysine:alanyl-D-alanine | ATP + Ala-Ala + UDP-N-acetylmuramoyl-L-alanyl-gamma-D-glutamyl-L-lysine → ADP + Phosphate + H+ + UDPMurAc(oyl-L-Ala-D-gamma-Glu-L-Lys-D-Ala-D-Ala) | cytosol | 6.3.2.10 | AMPCAI_02680 | -
UDPMurAc(oyl-L-Ala-D-gamma-Glu-L-Lys-D-Ala-D-Ala):undecaprenyl-phosphate phospho-N-acetylmuramoyl-pentapeptide-transferase | Undecaprenylphosphate + UDPMurAc(oyl-L-Ala-D-gamma-Glu-L-Lys-D-Ala-D-Ala) ⇌ UMP + MurAc(oyl-L-Ala-D-gamma-Glu-L-Lys-D-Ala-D-Ala)-diphospho- undecaprenol | cytosol | 2.7.8.13 | AMPCAI_04750 | -
UDP-N-acetylmuramoyl-L-alanyl-gamma-D-glutamyl-meso-2,6-diaminopimeloyl-D-alanyl-D-alanine:undecaprenyl-phosphate phospho-N-acetylmuramoyl-pentapeptide-transferase | Undecaprenylphosphate + UDP-N-acetylmuramoyl-L-alanyl-D-glutamyl-6-carboxy-L-lysyl-D-alanyl- D-alanine ⇌ UMP + Undecaprenyl-diphospho-N-acetylmuramoyl-L-alanyl-D-glutamyl-meso-2-6-diaminopimeloyl-D-alanyl-D-alanine | cytosol | 2.7.8.13 | AMPCAI_04750 | -
UDP-N-acetyl-D-glucosamine:undecaprenyl-diphospho-N-acetylmuramoyl-L-alanyl-gamma-D-glutamyl-meso-2,6-diaminopimeloyl-D-alanyl-D-alanine 4-beta-N-acetylglucosaminlytransferase | UDP-N-acetylglucosamine + Undecaprenyl-diphospho-N-acetylmuramoyl-L-alanyl-D-glutamyl-meso-2-6-diaminopimeloyl-D-alanyl-D-alanine ⇌ UDP + Undecaprenyl-diphospho-N-acetylmuramoyl--N-acetylglucosamine-L-ala-D-glu-meso-2-6-diaminopimeloyl-D-ala-D-ala | cytosol | 2.4.1.227 | AMPCAI_04760 | -
UDP-N-acetyl-D-glucosamine:N-acetyl-alpha-D-muramyl(oyl-L-Ala-gamma-D-Glu-L-Lys-D-Ala-D-Ala)-diphosphoundecaprenol 4-beta-N-acetylglucosaminlytransferase | UDP-N-acetylglucosamine + MurAc(oyl-L-Ala-D-gamma-Glu-L-Lys-D-Ala-D-Ala)-diphospho- undecaprenol ⇌ UDP + Undecaprenyl-diphospho-N-acetylmuramoyl-(N-acetylglucosamine)-L-alanyl-gamma-D-glutamyl-L-lysyl-D-alanyl-D-alanine | cytosol | 2.4.1.227 | AMPCAI_04760 | -
Undecaprenyl-diphosphate phosphohydrolase | H2O + Bactoprenyl diphosphate → Phosphate + 2 H+ + Undecaprenylphosphate | cytosol | 3.6.1.27 | AMPCAI_10640 | -

Genes: AMPCAI_04760, AMPCAI_04750, AMPCAI_02680, AMPCAI_10640